One subsystem of allOutput (diCenzo-GC/Rhizobium_review_article), a genome-scale metabolic model of an organism or community that the file does not name: 11 reactions and 19 genes.
The model file names no subsystems; reactions are grouped by the subsystem or pathway that their identifiers have in BiGG, VMH, KEGG or MetaCyc, so a group may be only a fragment of its pathway.

reaction | equation | compartment | EC | gene rule | PMID
N2-Acetyl-L-ornithine:2-oxoglutarate aminotransferase | 2-Oxoglutarate + N-Acetylornithine <-> L-Glutamate + 2-Acetamido-5-oxopentanoate | cytosol | 2.6.1.11 | smc02138 or smb21186 or smb20277 or smb20379 or smb20973 or smb20423 | -
Glutamate 5-kinase | ATP + L-Glutamate + H+ <-> ADP + L-Glutamyl 5-phosphate | cytosol | 2.7.2.11 | smc03776 or smc03252 | -
Gamma-glutamyl phosphate reductase | NADPH + L-Glutamyl 5-phosphate -> NADP + Phosphate + L-Glutamate5-semialdehyde | cytosol | 1.2.1.41 | smc03777 | -
L-glutamate 5-semialdehyde dehydratase (spontaneous) | L-Glutamate5-semialdehyde -> H2O + H+ + 1-Pyrroline-5-carboxylate | cytosol | - | none (spontaneous) | -
Pyrroline-5-carboxylate reductase | NADPH + H+ + 1-Pyrroline-5-carboxylate -> NADP + L-Proline | cytosol | 1.5.1.2 | smb20003 or smc02677 | -
L-glutamate N-acetyltransferase | Acetyl-CoA + L-Glutamate -> CoA + H+ + N-Acetyl-L-glutamate | cytosol | 2.3.1.1 | unknown gene | -
Acetylglutamate kinase (NAG kinase) | ATP + H+ + N-Acetyl-L-glutamate <-> ADP + n-acetylglutamyl-phosphate | cytosol | 2.7.2.8 | smc01726 | -
N-acetyl-gamma-glutamyl-phosphate reductase | NADPH + n-acetylglutamyl-phosphate -> NADP + Phosphate + 2-Acetamido-5-oxopentanoate | cytosol | 1.2.1.38 | smc01801 | -
Glutamate N-acetyltransferase | L-Glutamate + N-Acetylornithine <-> Ornithine + N-Acetyl-L-glutamate | cytosol | 2.3.1.35 | smc02450 | -
Acetylornithine deacetylase | H2O + N-Acetylornithine <-> Acetate + Ornithine | cytosol | 3.5.1.14, 3.5.1.16 | sma1836 or smc00682 or smc02256 or smb21279 | -
Ornithine carbamoyltransferase | Ornithine + Carbamoylphosphate -> Phosphate + 2 H+ + Citrulline | cytosol | 2.1.3.3 | smc02137 | -

Genes: smc03776, smc03252, smc03777, smb20003, smc02677, smc01726, smc01801, smc02138, smb21186, smb20277, smb20379, smb20973, smb20423, sma1836, smc00682, smc02256, smb21279, smc02450, smc02137

Subsystem: Arginine and proline metabolism